# Arginine biosynthesis - Corynebacterium pseudotuberculosis Cp162
KEGG pathway cou00220
Organism: Corynebacterium pseudotuberculosis Cp162 (Prokaryotes > Bacteria > Actinomycetota > Corynebacterium)
Projected from a reference pathway through KEGG orthologs, so not all of it need apply to this organism.
Class: Metabolism > Amino acid metabolism

Ornithine biosynthesis, glutamate => ornithine (module M00028, complete in this genome):
1) L-Glutamate => N-Acetyl-L-glutamate. Acetyl-CoA + L-Glutamate <=> CoA + N-Acetyl-L-glutamate (R00259, EC 2.3.1.1). Catalysed by glutamate N-acetyltransferase / amino-acid N-acetyltransferase: argJ (CP162_06330); N-acetylglutamate synthase: CP162_09435.
2) N-Acetyl-L-glutamate => N-Acetyl-L-glutamate 5-phosphate. ATP + N-Acetyl-L-glutamate <=> ADP + N-Acetyl-L-glutamate 5-phosphate (R02649, EC 2.7.2.8). Catalysed by acetylglutamate kinase: argB (CP162_06325).
3) N-Acetyl-L-glutamate 5-phosphate => N-Acetyl-L-glutamate 5-semialdehyde. N-Acetyl-L-glutamate 5-semialdehyde + Orthophosphate + NADP+ <=> N-Acetyl-L-glutamate 5-phosphate + NADPH + H+ (R03443, EC 1.2.1.38). Catalysed by N-acetyl-gamma-glutamyl-phosphate reductase: CP162_06335.
4) N-Acetyl-L-glutamate 5-semialdehyde => N-Acetylornithine. N-Acetylornithine + 2-Oxoglutarate <=> N-Acetyl-L-glutamate 5-semialdehyde + L-Glutamate (R02283, EC 2.6.1.11). Catalysed by acetylornithine/N-succinyldiaminopimelate aminotransferase: CP162_06320.
5) N-Acetylornithine <=> L-Ornithine. N-Acetylornithine + L-Glutamate <=> L-Ornithine + N-Acetyl-L-glutamate (R02282, EC 2.3.1.35). Catalysed by glutamate N-acetyltransferase / amino-acid N-acetyltransferase: argJ.

Arginine biosynthesis, ornithine => arginine (module M00844, complete in this genome):
1) Carbamoyl phosphate + L-Ornithine => L-Citrulline. Carbamoyl phosphate + L-Ornithine <=> Orthophosphate + L-Citrulline (R01398, EC 2.1.3.3). Catalysed by ornithine carbamoyltransferase: argF (CP162_06315).
2) L-Citrulline + L-Aspartate => N-(L-Arginino)succinate. ATP + L-Citrulline + L-Aspartate <=> AMP + Diphosphate + N-(L-Arginino)succinate (R01954, EC 6.3.4.5). Catalysed by argininosuccinate synthase: CP162_06305.
3) N-(L-Arginino)succinate => L-Arginine + Fumarate. N-(L-Arginino)succinate <=> Fumarate + L-Arginine (R01086, EC 4.3.2.1). Catalysed by argininosuccinate lyase: argH (CP162_06300).

Ornithine-ammonia cycle (module M00978, partly present):
1) Ammonia => L-Glutamine. ATP + L-Glutamate + Ammonia <=> ADP + Orthophosphate + L-Glutamine (R00253, EC 6.3.1.2). Catalysed by glutamine synthetase: CP162_07575, glnA (CP162_03840).
2) L-Glutamine => Carbamoyl phosphate. 2 ATP + L-Glutamine + HCO3- + H2O <=> 2 ADP + Orthophosphate + L-Glutamate + Carbamoyl phosphate (R00575, EC 6.3.5.5). Catalysed by carbamoyl-phosphate synthase large subunit: carB (CP162_05435); carbamoyl-phosphate synthase small subunit: carA (CP162_05430).
3) Carbamoyl phosphate => L-Citrulline. Reaction R01398 (argF), as in step 1 of module M00844.
4) L-Citrulline => N-(L-Arginino)succinate. Reaction R01954 (CP162_06305), as in step 2 of module M00844.
5) N-(L-Arginino)succinate => L-Arginine. Reaction R01086 (argH), as in step 3 of module M00844.
6) L-Arginine => CO2 + Ammonia. Reaction R13308. No gene is listed for this step.

Further reactions:
  L-Glutamate <=> Ammonia. L-Glutamate + NADP+ + H2O <=> 2-Oxoglutarate + Ammonia + NADPH + H+ (R00248, EC 1.4.1.4). Catalysed by glutamate dehydrogenase (NADP+): CP162_04355.
  L-Glutamine => Ammonia. L-Glutamine + H2O <=> L-Glutamate + Ammonia (R00256, EC 3.5.1.2, 6.3.5.5). Catalysed by carbamoyl-phosphate synthase large subunit: carB; carbamoyl-phosphate synthase small subunit: carA; phosphoribosylformylglycinamidine synthase subunit PurQ / glutaminase: purQ (CP162_08955).
  Urea => Ammonia + HCO3-. Urea + 2 H2O <=> HCO3- + 2 Ammonia (R13420, EC 3.5.1.5). Catalysed by urease subunit alpha: ureC (CP162_09910); urease subunit beta: CP162_09915; urease subunit gamma: CP162_09920.
  2-Oxoglutarate => L-Glutamate. L-Alanine + 2-Oxoglutarate <=> Pyruvate + L-Glutamate (R00258, EC 2.6.1.2). Catalysed by alanine-synthesizing transaminase: CP162_09935.

Modules complete in this genome:
  Ornithine biosynthesis, glutamate => ornithine (M00028)
  Arginine biosynthesis, ornithine => arginine (M00844)
